Histidine metabolism in Fructilactobacillus sanfranciscensis TMW 1.1304
Subsystem of KBase model GCF_000225325.1, a genome-scale metabolic model of Fructilactobacillus sanfranciscensis TMW 1.1304. It holds 4 reactions.
The model file names no subsystems; reactions are grouped by the subsystem or pathway that their identifiers have in BiGG, VMH, KEGG or MetaCyc, so a group may be only a fragment of its pathway.

1. N-carbamyl-L-glutamate amidohydrolase, EC 3.5.1.87
   CO2 + NH3 + L-Glutamate → H2O + 2 H+ + N-Carbamyl-L-glutamate  (cytosol)

2. rxn03329
   H+ + N-Carbamyl-L-glutamate → H2O + Hydantoin-propionate  (cytosol)

3. 4,5-Dihydro-4-oxo-5-imidazolepropanoate hydro-lyase, EC 4.2.1.49
   H+ + 4-Imidazolone-5-propanoate → H2O + Urocanate  (cytosol)

4. L-histidine ammonia-lyase (urocanate-forming), EC 4.3.1.3
   NH3 + Urocanate → L-Histidine  (cytosol)